A KEGG organism pathway
Organism: Dolichospermum sp. UHCC 0315A (Prokaryotes > Bacteria > Cyanobacteriota > Dolichospermum) (part 7 of 7)
Projected from a reference pathway through KEGG orthologs, so not all of it need apply to this organism.

[Further reactions]
  sn-Glycerol 3-phosphate <=> 1-Acyl-sn-glycerol 3-phosphate. Acyl phosphate + sn-Glycerol 3-phosphate <=> 1-Acyl-sn-glycerol 3-phosphate + Orthophosphate (R12241, EC 2.3.1.275). Catalysed by acyl phosphate:glycerol-3-phosphate acyltransferase: plsY (BMF77_02441).
  1,2-Diacyl-sn-glycerol <=> Phosphatidate. ATP + 1,2-Diacyl-sn-glycerol <=> ADP + Phosphatidate (R02240, EC 2.7.1.107). Catalysed by diacylglycerol kinase (ATP): dgkA (BMF77_03465).
  1,2-Diacyl-sn-glycerol <=> 3-D-Glucosyl-1,2-diacylglycerol. UDP-glucose + 1,2-Diacyl-sn-glycerol <=> UDP + 3-D-Glucosyl-1,2-diacylglycerol (R02689, EC 2.4.1.336). Catalysed by 1,2-diacylglycerol 3-beta-glucosyltransferase: BMF77_04028.
  3-D-Glucosyl-1,2-diacylglycerol <=> 1,2-Diacyl-3-beta-D-galactosyl-sn-glycerol (R11080, EC 5.1.3.34). Catalysed by monoglucosyldiacylglycerol epimerase: BMF77_01840.
  N-Acetyl-D-glucosamine 6-phosphate <=> D-Glucosamine 6-phosphate. N-Acetyl-D-glucosamine 6-phosphate + H2O <=> D-Glucosamine 6-phosphate + Acetate (R02059, EC 3.5.1.25). Catalysed by N-acetylglucosamine-6-phosphate deacetylase: nagA (BMF77_01848).
  N-Acetyl-D-glucosamine 6-phosphate <=> N-Acetyl-D-mannosamine 6-phosphate (R02087, EC 5.1.3.9). Catalysed by N-acylglucosamine-6-phosphate 2-epimerase: nanE (BMF77_00425).
  N-Acetyl-D-glucosamine 6-phosphate <=> N-Acetylmuramic acid 6-phosphate. (R)-Lactate + N-Acetyl-D-glucosamine 6-phosphate <=> N-Acetylmuramic acid 6-phosphate + H2O (R08555, EC 4.2.1.126). Catalysed by N-acetylmuramic acid 6-phosphate etherase: murQ (BMF77_03153).
  CDP-diacylglycerol <=> Phosphatidylglycerophosphate. CDP-diacylglycerol + sn-Glycerol 3-phosphate <=> CMP + Phosphatidylglycerophosphate (R01801, EC 2.7.8.5). Catalysed by CDP-diacylglycerol---glycerol-3-phosphate 3-phosphatidyltransferase: pgsA (BMF77_04455).
  D-Glucose 6-phosphate <=> D-Glucose. ATP + D-Glucose <=> ADP + D-Glucose 6-phosphate (R00299, EC 2.7.1.2). Catalysed by glucokinase: glk; glucokinase: glkA_1, glkA_2.
  D-Glucose 6-phosphate <=> D-Fructose 6-phosphate (R00771, EC 5.3.1.9). Catalysed by glucose-6-phosphate isomerase: pgi.
  Glutathione <=> Cys-Gly. Glutathione + H2O <=> Cys-Gly + L-Glutamate (R00494, EC 3.4.19.13). Catalysed by gamma-glutamyltranspeptidase / glutathione hydrolase: ggt (BMF77_01839).
  Cys-Gly <=> Glycine + L-Cysteine. Cys-Gly + H2O <=> L-Cysteine + Glycine (R00899, EC 3.4.11.1, 3.4.11.2). Catalysed by leucyl aminopeptidase: pepA (BMF77_02637); aminopeptidase N: pepN (BMF77_01173).
  Glutathione <=> (5-L-Glutamyl)-L-amino acid. Glutathione + L-Amino acid <=> Cys-Gly + (5-L-Glutamyl)-L-amino acid (R01262, EC 2.3.2.2). Catalysed by gamma-glutamyltranspeptidase / glutathione hydrolase: ggt.
  Glutathione <=> R-S-Glutathione. RX + Glutathione <=> Halide + R-S-Glutathione (R03522, EC 2.5.1.18). Catalysed by glutathione S-transferase: BMF77_01030, BMF77_01656, BMF77_01677, BMF77_01707, ligE (BMF77_02911), BMF77_03083, yfcG (BMF77_03638), BMF77_04410.
  R-S-Glutathione <=> R-S-Cysteinylglycine. R-S-Glutathione + H2O <=> R-S-Cysteinylglycine + L-Glutamate (R03916, EC 2.3.2.2). Catalysed by gamma-glutamyltranspeptidase / glutathione hydrolase: ggt.
  R-S-Cysteinylglycine <=> S-Substituted L-cysteine. R-S-Cysteinylglycine + H2O <=> S-Substituted L-cysteine + Glycine (R04951, EC 3.4.11.1, 3.4.11.2). Catalysed by leucyl aminopeptidase: pepA; aminopeptidase N: pepN.
  Glutathione disulfide <=> Glutathione. 2 Glutathione + NADP+ <=> Glutathione disulfide + NADPH + H+ (R00115, EC 1.8.1.7). Catalysed by glutathione reductase (NADPH): garB (BMF77_04387).
  4-Hydroxy-2-oxoglutarate <=> Glyoxylate. 4-Hydroxy-2-oxoglutarate <=> Pyruvate + Glyoxylate (R00470, EC 4.1.3.42). Catalysed by 2-dehydro-3-deoxyphosphogluconate aldolase / (4S)-4-hydroxy-2-oxoglutarate aldolase: eda.
  L-Asparagine <=> L-Aspartate. L-Asparagine + H2O <=> L-Aspartate + Ammonia (R00485, EC 3.5.1.1). Catalysed by L-asparaginase: BMF77_03551; L-asparaginase / beta-aspartyl-peptidase: BMF77_04668.
  ITP <=> IMP. ITP + H2O <=> IMP + Diphosphate (R00720, EC 3.6.1.66). Catalysed by XTP/dITP diphosphohydrolase: BMF77_01025.
  ITP <=> IDP. ATP + IDP <=> ADP + ITP (R00722, EC 2.7.4.6). Catalysed by nucleoside-diphosphate kinase: ndk.
  Ethanol <=> Acetaldehyde. Ethanol + NAD+ <=> Acetaldehyde + NADH + H+ (R00754, EC 1.1.1.1). Catalysed by S-(hydroxymethyl)glutathione dehydrogenase / alcohol dehydrogenase: flhA.
  Sucrose 6'-phosphate <=> UDP-glucose. UDP-glucose + D-Fructose 6-phosphate <=> UDP + Sucrose 6'-phosphate (R00766, EC 2.4.1.14). Catalysed by sucrose-phosphate synthase: mfpsA_3 (BMF77_04107).
  D-Sorbitol <=> D-Fructose. D-Sorbitol + NAD+ <=> D-Fructose + NADH + H+ (R00875, EC 1.1.1.14). Catalysed by L-iditol 2-dehydrogenase: gutB_1, gutB_2.
  Dolichyl phosphate D-mannose <=> GDP-mannose + Dolichyl phosphate. GDP-mannose + Dolichyl phosphate <=> GDP + Dolichyl phosphate D-mannose (R01009, EC 2.4.1.83). Catalysed by dolichol-phosphate mannosyltransferase: ppm1_1 (BMF77_01491), ppm1_2 (BMF77_03078), BMF77_04182.
  ADP-ribose <=> D-Ribose 5-phosphate. ADP-ribose + H2O <=> AMP + D-Ribose 5-phosphate (R01054, EC 3.6.1.13, 3.6.1.-). Catalysed by ADP-ribose diphosphatase: nudF (BMF77_00713).
  O-Acetyl-L-homoserine <=> L-Homocysteine. O-Acetyl-L-homoserine + Hydrogen sulfide <=> L-Homocysteine + Acetate (R01287, EC 2.5.1.49). Catalysed by O-acetylhomoserine (thiol)-lyase: mdeA_2.
  Acyl-[acyl-carrier protein] <=> trans-2,3-Dehydroacyl-[acyl-carrier protein]. Acyl-[acyl-carrier protein] + NADP+ <=> trans-2,3-Dehydroacyl-[acyl-carrier protein] + NADPH + H+ (R01404, EC 1.3.1.10). Catalysed by enoyl-[acyl-carrier protein] reductase I: fabI.
  5-Methylcytosine <=> Thymine. 5-Methylcytosine + H2O <=> Thymine + Ammonia (R01411, EC 3.5.4.1). Catalysed by cytosine/creatinine deaminase: tadA_1.
  Cob(I)alamin <=> Cobamide coenzyme. ATP + Cob(I)alamin <=> Triphosphate + Cobamide coenzyme (R01492, EC 2.5.1.17). Catalysed by cob(I)alamin adenosyltransferase: btuR_1; cob(I)alamin adenosyltransferase: cobO, btuR_2.
  Deoxycytidine <=> dCMP. dCMP + H2O <=> Deoxycytidine + Orthophosphate (R01664, EC 3.1.3.5). Catalysed by 5'/3'-nucleotidase: surE.
  Pyridoxal <=> Pyridoxine. Pyridoxine + NADP+ <=> Pyridoxal + NADPH + H+ (R01708, EC 1.1.1.65). Catalysed by pyridoxine 4-dehydrogenase: BMF77_03318.
  Pyridoxal <=> Pyridoxamine. Pyridoxamine + H2O + Oxygen <=> Pyridoxal + Ammonia + Hydrogen peroxide (R01710, EC 1.4.3.5). Catalysed by pyridoxamine 5'-phosphate oxidase: pdxH_1, pdxH_2.
  Pyridoxal <=> Pyridoxine. Pyridoxine + Oxygen <=> Pyridoxal + Hydrogen peroxide (R01711, EC 1.4.3.5). Catalysed by pyridoxamine 5'-phosphate oxidase: pdxH_1, pdxH_2.
  (R)-S-Lactoylglutathione <=> (R)-Lactate. (R)-S-Lactoylglutathione + H2O <=> Glutathione + (R)-Lactate (R01736, EC 3.1.2.6). Catalysed by hydroxyacylglutathione hydrolase: gloB (BMF77_02288).
  O-Acetyl-L-homoserine <=> L-Homoserine. Acetyl-CoA + L-Homoserine <=> CoA + O-Acetyl-L-homoserine (R01776, EC 2.3.1.31). Catalysed by homoserine O-acetyltransferase/O-succinyltransferase: metX.
  O-Acetyl-L-homoserine <=> L-Homocysteine. O-Acetyl-L-homoserine + Thiosulfate + Thioredoxin + H+ <=> L-Homocysteine + Sulfite + Thioredoxin disulfide + Acetate (R02026). Catalysed by O-acetylhomoserine (thiol)-lyase: mdeA_2.
  Imidazole-4-acetaldehyde <=> Imidazole-4-acetate. Imidazole-4-acetaldehyde + NAD+ + H2O <=> Imidazole-4-acetate + NADH + H+ (R04065, EC 1.2.1.3). Catalysed by aldehyde dehydrogenase (NAD+): alkH.
  Nicotinamide-beta-riboside <=> Nicotinamide D-ribonucleotide. Nicotinamide D-ribonucleotide + H2O <=> Nicotinamide-beta-riboside + Orthophosphate (R02323, EC 3.1.3.5). Catalysed by 5'/3'-nucleotidase: surE.
  Nicotinamide D-ribonucleotide <=> NAD+. ATP + Nicotinamide D-ribonucleotide <=> Diphosphate + NAD+ (R00137, EC 2.7.7.18). Catalysed by nicotinate-nucleotide adenylyltransferase: nadD.
  Bilirubin <=> Biliverdin. Bilirubin + NAD+ <=> Biliverdin + NADH + H+ (R02391, EC 1.3.1.24). Catalysed by biliverdin reductase: ligC (BMF77_04781).
  Bilirubin <=> Biliverdin. Bilirubin + NADP+ <=> Biliverdin + NADPH + H+ (R02393, EC 1.3.1.24). Catalysed by biliverdin reductase: ligC.
  Deoxyuridine <=> dUMP. dUMP + H2O <=> Deoxyuridine + Orthophosphate (R02102, EC 3.1.3.5). Catalysed by 5'/3'-nucleotidase: surE.
  (R)-S-Lactoylglutathione <=> Methylglyoxal. (R)-S-Lactoylglutathione <=> Glutathione + Methylglyoxal (R02530, EC 4.4.1.5). Catalysed by lactoylglutathione lyase: gloA (BMF77_00407).
  beta-D-Fructose 6-phosphate <=> alpha-D-Glucose 6-phosphate. alpha-D-Glucose 6-phosphate <=> beta-D-Fructose 6-phosphate (R02740, EC 5.3.1.9). Catalysed by glucose-6-phosphate isomerase: pgi.
  2-Deoxy-D-ribose 5-phosphate <=> D-Glyceraldehyde 3-phosphate. 2-Deoxy-D-ribose 5-phosphate <=> D-Glyceraldehyde 3-phosphate + Acetaldehyde (R01066, EC 4.1.2.4). Catalysed by deoxyribose-phosphate aldolase: deoC1 (BMF77_02177).
  3-Oxoacyl-[acyl-carrier protein] <=> (3R)-3-Hydroxyacyl-[acyl-carrier protein]. (3R)-3-Hydroxyacyl-[acyl-carrier protein] + NADP+ <=> 3-Oxoacyl-[acyl-carrier protein] + NADPH + H+ (R02767, EC 1.1.1.100). Catalysed by 3-oxoacyl-[acyl-carrier protein] reductase: fabG_3, fabG_5.
  (3R)-3-Hydroxyacyl-[acyl-carrier protein] <=> trans-2,3-Dehydroacyl-[acyl-carrier protein]. (3R)-3-Hydroxyacyl-[acyl-carrier protein] <=> trans-2,3-Dehydroacyl-[acyl-carrier protein] + H2O (R10208, EC 4.2.1.59). Catalysed by 3-hydroxyacyl-[acyl-carrier-protein] dehydratase: fabZ.
  UDP-N-acetylmuramoyl-L-alanine <=> UDP-N-acetylmuramoyl-L-alanyl-D-glutamate. ATP + UDP-N-acetylmuramoyl-L-alanine + D-Glutamate <=> ADP + Orthophosphate + UDP-N-acetylmuramoyl-L-alanyl-D-glutamate (R02783, EC 6.3.2.9). Catalysed by UDP-N-acetylmuramoylalanine--D-glutamate ligase: murD (BMF77_03012).
  UDP-N-acetylmuramoyl-L-alanyl-gamma-D-glutamyl-L-lysine <=> UDPMurNAc(oyl-L-Ala-D-gamma-Glu-L-Lys-D-Ala-D-Ala). ATP + UDP-N-acetylmuramoyl-L-alanyl-gamma-D-glutamyl-L-lysine + D-Alanyl-D-alanine <=> ADP + Orthophosphate + UDPMurNAc(oyl-L-Ala-D-gamma-Glu-L-Lys-D-Ala-D-Ala) (R04573, EC 6.3.2.10). Catalysed by UDP-N-acetylmuramoyl-tripeptide--D-alanyl-D-alanine ligase: murF.
  UDPMurNAc(oyl-L-Ala-D-gamma-Glu-L-Lys-D-Ala-D-Ala) <=> MurAc(oyl-L-Ala-D-gamma-Glu-L-Lys-D-Ala-D-Ala)-diphospho-undecaprenol. UDPMurNAc(oyl-L-Ala-D-gamma-Glu-L-Lys-D-Ala-D-Ala) + di-trans,poly-cis-Undecaprenyl phosphate <=> UMP + MurAc(oyl-L-Ala-D-gamma-Glu-L-Lys-D-Ala-D-Ala)-diphospho-undecaprenol (R05629, EC 2.7.8.13). Catalysed by phospho-N-acetylmuramoyl-pentapeptide-transferase: mraY.
  MurAc(oyl-L-Ala-D-gamma-Glu-L-Lys-D-Ala-D-Ala)-diphospho-undecaprenol <=> Undecaprenyl-diphospho-N-acetylmuramoyl-(N-acetylglucosamine)-L-alanyl-gamma-D-glutamyl-L-lysyl-D-alanyl-D-alanine. MurAc(oyl-L-Ala-D-gamma-Glu-L-Lys-D-Ala-D-Ala)-diphospho-undecaprenol + UDP-N-acetyl-alpha-D-glucosamine <=> Undecaprenyl-diphospho-N-acetylmuramoyl-(N-acetylglucosamine)-L-alanyl-gamma-D-glutamyl-L-lysyl-D-alanyl-D-alanine + UDP (R05662, EC 2.4.1.227). Catalysed by UDP-N-acetylglucosamine--N-acetylmuramyl-(pentapeptide) pyrophosphoryl-undecaprenol N-acetylglucosamine transferase: murG.
  Undecaprenyl-diphospho-N-acetylmuramoyl-(N-acetylglucosamine)-L-alanyl-gamma-D-glutamyl-L-lysyl-D-alanyl-D-alanine <=> Undecaprenyl-diphospho-N-acetylmuramoyl-(N-acetylglucosamine)-L-alanyl-D-isoglutaminyl-L-lysyl-D-alanyl-D-alanine. ATP + Undecaprenyl-diphospho-N-acetylmuramoyl-(N-acetylglucosamine)-L-alanyl-gamma-D-glutamyl-L-lysyl-D-alanyl-D-alanine + Ammonia <=> ADP + Orthophosphate + Undecaprenyl-diphospho-N-acetylmuramoyl-(N-acetylglucosamine)-L-alanyl-D-isoglutaminyl-L-lysyl-D-alanyl-D-alanine (R05030, EC 6.3.5.13). Catalysed by lipid II isoglutaminyl synthase (glutamine-hydrolysing): BMF77_04207; lipid II isoglutaminyl synthase (glutamine-hydrolysing): murC_1 (BMF77_03621).
  XTP <=> Xanthosine 5'-phosphate. XTP + H2O <=> Xanthosine 5'-phosphate + Diphosphate (R02720, EC 3.6.1.66). Catalysed by XTP/dITP diphosphohydrolase: BMF77_01025.
  Pantetheine <=> Pantetheine 4'-phosphate. ATP + Pantetheine <=> ADP + Pantetheine 4'-phosphate (R02971, EC 2.7.1.33). Catalysed by type III pantothenate kinase: coaX.
  N-Formyl-L-aspartate <=> L-Aspartate. N-Formyl-L-aspartate + H2O <=> Formate + L-Aspartate (R00526, EC 3.5.1.15). Catalysed by aspartoacylase: BMF77_00055.
  UDP-N-acetylmuramoyl-L-alanine <=> UDP-N-acetylmuramate. ATP + UDP-N-acetylmuramate + L-Alanine <=> ADP + Orthophosphate + UDP-N-acetylmuramoyl-L-alanine (R03193, EC 6.3.2.8). Catalysed by UDP-N-acetylmuramate--alanine ligase: murC_2 (BMF77_04216).
  4-Trimethylammoniobutanal <=> 4-Trimethylammoniobutanoate. 4-Trimethylammoniobutanal + NAD+ + H2O <=> 4-Trimethylammoniobutanoate + NADH + H+ (R03283, EC 1.2.1.3). Catalysed by aldehyde dehydrogenase (NAD+): alkH.
  3'-AMP <=> Adenosine. 3'-AMP + H2O <=> Adenosine + Orthophosphate (R01562, EC 3.1.3.6). Catalysed by 5'/3'-nucleotidase: surE.
  3'-UMP <=> Uridine. 3'-UMP + H2O <=> Uridine + Orthophosphate (R01877, EC 3.1.3.6). Catalysed by 5'/3'-nucleotidase: surE.
  Carbamate <=> Carbamoyl phosphate. ATP + Carbamate <=> ADP + Carbamoyl phosphate (R01395, EC 6.3.5.5). Catalysed by carbamoyl-phosphate synthase large subunit: carB; carbamoyl-phosphate synthase small subunit: carA.
  L-Selenocysteine <=> L-Alanine + Hydrogen selenide. L-Selenocysteine + Reduced acceptor <=> Hydrogen selenide + L-Alanine + Acceptor (R03599, EC 4.4.1.16). Catalysed by cysteine desulfurase / selenocysteine lyase: csd_2 (BMF77_01316).
  Aminoacetone <=> Methylglyoxal. Aminoacetone + H2O + Oxygen <=> Methylglyoxal + Ammonia + Hydrogen peroxide (R02529, EC 1.4.3.21). Catalysed by primary-amine oxidase: BMF77_03657.
  Glutaminyl-tRNA <=> L-Glutamyl-tRNA(Gln). Glutaminyl-tRNA + L-Glutamate + Orthophosphate + ADP <=> L-Glutamyl-tRNA(Gln) + L-Glutamine + ATP + H2O (R03905, EC 6.3.5.7). Catalysed by aspartyl-tRNA(Asn)/glutamyl-tRNA(Gln) amidotransferase subunit A: gatA (BMF77_03004); aspartyl-tRNA(Asn)/glutamyl-tRNA(Gln) amidotransferase subunit B: gatB (BMF77_03669); aspartyl-tRNA(Asn)/glutamyl-tRNA(Gln) amidotransferase subunit C: gatC (BMF77_03360).
  3'-CMP <=> Cytidine. 3'-CMP + H2O <=> Cytidine + Orthophosphate (R02370, EC 3.1.3.6). Catalysed by 5'/3'-nucleotidase: surE.
  5-Hydroxyindoleacetaldehyde <=> 5-Hydroxyindoleacetate. 5-Hydroxyindoleacetaldehyde + NAD+ + H2O <=> 5-Hydroxyindoleacetate + H+ + NADH (R04903, EC 1.2.1.3). Catalysed by aldehyde dehydrogenase (NAD+): alkH.
  Selenohomocysteine <=> L-Selenomethionine. Selenohomocysteine + 5-Methyltetrahydropteroyltri-L-glutamate <=> L-Selenomethionine + Tetrahydropteroyltri-L-glutamate (R09365, EC 2.1.1.13). Catalysed by 5-methyltetrahydrofolate--homocysteine methyltransferase: metH.
  L-Selenomethionine <=> Selenomethionyl-tRNA(Met). ATP + L-Selenomethionine + tRNA(Met) <=> AMP + Diphosphate + Selenomethionyl-tRNA(Met) (R04773, EC 6.1.1.10). Catalysed by methionyl-tRNA synthetase: metG (BMF77_00740).
  Guanosine 3'-phosphate <=> Guanosine. Guanosine 3'-phosphate + H2O <=> Guanosine + Orthophosphate (R02148, EC 3.1.3.6). Catalysed by 5'/3'-nucleotidase: surE.
  trans-3-Chloroacrylic acid <=> trans-3-Chloroallyl aldehyde. trans-3-Chloroallyl aldehyde + H2O <=> trans-3-Chloroacrylic acid + 2 H+ (R05237, EC 1.2.1.3). Catalysed by aldehyde dehydrogenase (NAD+): alkH.
  trans-3-Chloroallyl aldehyde <=> trans-3-Chloro-2-propene-1-ol. trans-3-Chloro-2-propene-1-ol + NAD+ <=> trans-3-Chloroallyl aldehyde + NADH + H+ (R05233, EC 1.1.1.1). Catalysed by S-(hydroxymethyl)glutathione dehydrogenase / alcohol dehydrogenase: flhA.
  cis-3-Chloroacrylic acid <=> cis-3-Chloroallyl aldehyde. cis-3-Chloroallyl aldehyde + H2O <=> cis-3-Chloroacrylic acid + 2 H+ (R05238, EC 1.2.1.3). Catalysed by aldehyde dehydrogenase (NAD+): alkH.
  cis-3-Chloroallyl aldehyde <=> cis-3-Chloro-2-propene-1-ol. cis-3-Chloro-2-propene-1-ol + NAD+ <=> cis-3-Chloroallyl aldehyde + NADH + H+ (R05234, EC 1.1.1.1). Catalysed by S-(hydroxymethyl)glutathione dehydrogenase / alcohol dehydrogenase: flhA.
  Chloroacetic acid <=> Chloroacetaldehyde. Chloroacetaldehyde + NAD+ + H2O <=> Chloroacetic acid + NADH + H+ (R05286, EC 1.2.1.3). Catalysed by aldehyde dehydrogenase (NAD+): alkH.
  cis-2-Chloro-4-carboxymethylenebut-2-en-1,4-olide <=> 2-Chloromaleylacetate. cis-2-Chloro-4-carboxymethylenebut-2-en-1,4-olide + H2O <=> 2-Chloromaleylacetate (R05511, EC 3.1.1.45). Catalysed by carboxymethylenebutenolidase: clcD_1, clcD_2, clcD_3.
  Cobalt-precorrin 3 <=> Cobalt-precorrin 4. Cobalt-precorrin 3 + S-Adenosyl-L-methionine <=> Cobalt-precorrin 4 + S-Adenosyl-L-homocysteine (R05809, EC 2.1.1.131). Catalysed by cobalt-precorrin 5A hydrolase / cobalt-factor III methyltransferase / precorrin-3B C17-methyltransferase: cobIJ_1.
  15(S)-HPETE <=> Arachidonate. Arachidonate + Oxygen <=> 15(S)-HPETE (R01593, EC 1.13.11.33). Catalysed by arachidonate 15-lipoxygenase: lox (BMF77_01845).
  (R)-Lipoate <=> Lipoyl-AMP. ATP + (R)-Lipoate <=> Diphosphate + Lipoyl-AMP (R07770, EC 6.3.1.20). Catalysed by lipoate---protein ligase: lipM.
  4-Fluoromuconolactone <=> 2-Maleylacetate. 4-Fluoromuconolactone + H2O <=> 2-Maleylacetate + Hydrofluoric acid (R08121, EC 3.1.1.45). Catalysed by carboxymethylenebutenolidase: clcD_1, clcD_2, clcD_3.
  Chlorophyll b <=> Chlorophyllide b. Chlorophyllide b + Phytyl diphosphate <=> Chlorophyll b + Diphosphate (R09067, EC 2.5.1.62). Catalysed by chlorophyll/bacteriochlorophyll a synthase: BMF77_00511.
  L-Allothreonine <=> L-2-Amino-3-oxobutanoic acid. L-Allothreonine + NADP+ <=> L-2-Amino-3-oxobutanoic acid + NADPH + H+ (R10851, EC 1.1.1.381). Catalysed by 3-hydroxy acid dehydrogenase / malonic semialdehyde reductase: ydfG.
  (S)-2-Aminobutanoate <=> 2-Oxobutanoate. (S)-2-Aminobutanoate + 2-Oxoglutarate <=> 2-Oxobutanoate + L-Glutamate (R10991, EC 2.6.1.42). Catalysed by branched-chain amino acid aminotransferase: ilvE_1.
  gamma-L-Glutamyl-L-2-aminobutyrate <=> Ophthalmate. ATP + gamma-L-Glutamyl-L-2-aminobutyrate + Glycine <=> ADP + Orthophosphate + Ophthalmate (R10994, EC 6.3.2.3). Catalysed by glutathione synthase: gshB.
  (R)-Lipoate <=> Enzyme N6-(lipoyl)lysine. ATP + (R)-Lipoate + [Lipoyl-carrier protein]-L-lysine <=> Protein N6-(lipoyl)lysine + AMP + Diphosphate (R11143, EC 6.3.1.20). Catalysed by lipoate---protein ligase: lipM.
  Acyl-[acyl-carrier protein] <=> Acyl phosphate. Acyl-[acyl-carrier protein] + Orthophosphate <=> Acyl phosphate + Acyl-carrier protein (R12240, EC 2.3.1.274). Catalysed by phosphate acyltransferase: plsX (BMF77_02635).
  (R)-Lipoate <=> Lipoylprotein. ATP + (R)-Lipoate + Glycine cleavage system H <=> Lipoylprotein + AMP + Diphosphate (R12433, EC 6.3.1.20). Catalysed by lipoate---protein ligase: lipM.
  Dihydrolipoate <=> Dihydrolipoyl-AMP. ATP + Dihydrolipoate <=> Dihydrolipoyl-AMP + Diphosphate (R12434). Catalysed by lipoate---protein ligase: lipM.
  Acyl-[acyl-carrier protein] + Malonyl-[acyl-carrier protein] <=> 3-Oxoacyl-[acyl-carrier protein] + CO2 + Acyl-carrier protein (R02768, EC 2.3.1.179). Catalysed by 3-oxoacyl-[acyl-carrier-protein] synthase II: fabF_1, fabF_2.

[Other genes on the map]
  apcA (BMF77_02844): Allophycocyanin alpha chain [K02092]
  apcB (BMF77_02843): Allophycocyanin beta chain [K02093]
  apcC (BMF77_02842): Phycobilisome 7.8 kDa linker polypeptide, allophycocyanin-associated, core [K02094]
  apcD_1 (BMF77_03397): Allophycocyanin subunit alpha-B [K02095]
  apcE (BMF77_02845): Phycobiliprotein ApcE [K02096]
  apcD_2 (BMF77_04235): Phycobiliprotein beta chain [K02097]
  atpB (BMF77_02854): ATP synthase subunit a [K02108]
  atpF (BMF77_02851): ATP synthase subunit b [K02109]
  atpG_2 (BMF77_02852): ATP synthase subunit b' [K02109]
  atpE (BMF77_02853): ATP synthase subunit c [K02110]
  atpA (BMF77_02848): ATP synthase subunit alpha [K02111; EC 7.1.2.2, 7.2.2.1]
  atpD (BMF77_04094): ATP synthase subunit beta [K02112; EC 7.1.2.2, 7.2.2.1]
  atpH (BMF77_02850): ATP synthase subunit delta [K02113]
  atpC (BMF77_04093): ATP synthase epsilon chain [K02114]
  atpG_1 (BMF77_02847): ATP synthase gamma chain [K02115]
  ctaD_1 (BMF77_00910): putative cytochrome c oxidase subunit 1 [K02274; EC 7.1.1.9]
  ctaD_3 (BMF77_03764): putative cytochrome c oxidase subunit 1 [K02274; EC 7.1.1.9]
  ctaC_1 (BMF77_00909): Cytochrome c oxidase subunit 2 [K02275; EC 7.1.1.9]
  ctaC_2 (BMF77_03765): Cytochrome c oxidase subunit 2 [K02275; EC 7.1.1.9]
  ctaE_1 (BMF77_00911): Cytochrome c oxidase subunit 3 [K02276; EC 7.1.1.9]
  ctaE_2 (BMF77_03763): putative cytochrome c oxidase subunit 3 [K02276; EC 7.1.1.9]
  cpcA (BMF77_00694): C-phycocyanin alpha chain [K02284]
  cpcB (BMF77_00693): C-phycocyanin beta chain [K02285]
  cpcC (BMF77_00695): Phycobilisome 32.1 kDa linker polypeptide, phycocyanin-associated, rod [K02286]
  cpcD (BMF77_00696): Phycobilisome 8.9 kDa linker polypeptide, phycocyanin-associated, rod [K02287]
  cpcE (BMF77_00697): Phycocyanobilin lyase subunit alpha [K02288; EC 4.4.1.32]
  cpcF (BMF77_00698): Phycocyanobilin lyase subunit beta [K02289; EC 4.4.1.32]
  cpcG1 (BMF77_00699): Phycobilisome rod-core linker polypeptide CpcG1 [K02290]
  cpcG2 (BMF77_00700): Phycobilisome rod-core linker polypeptide CpcG2 [K02290]
  cpcG4_1 (BMF77_00701): Phycobilisome rod-core linker polypeptide CpcG4 [K02290]
  cpcG4_2 (BMF77_00702): Phycobilisome rod-core linker polypeptide CpcG4 [K02290]
  nagB (BMF77_01136): Glucosamine-6-phosphate deaminase 1 [K02564; EC 3.5.99.6]
  petA (BMF77_01135): Cytochrome f [K02634]
  petB (BMF77_02949): Cytochrome b6 [K02635]
  petD (BMF77_02948): Cytochrome b6-f complex subunit 4 [K02637]
  petE (BMF77_03623): Plastocyanin [K02638]
  fdxH1 (BMF77_01935): Ferredoxin, heterocyst [K02639]
  BMF77_02091: Ferredoxin-1 [K02639]
  petF1 (BMF77_04369): Ferredoxin-1 [K02639]
  BMF77_04777: Ferredoxin [K02639]
  petH (BMF77_00360): Ferredoxin--NADP reductase [K02641; EC 1.18.1.2]
  petL (BMF77_03925): Cytochrome b6-f complex subunit 6 [K02642]
  petM (BMF77_02511): Cytochrome b6-f complex subunit 7 [K02643]
  psaD (BMF77_04277): Photosystem I reaction center subunit II [K02692]
  psaE (BMF77_04563): Photosystem I reaction center subunit IV [K02693]
  psaF (BMF77_03482): Photosystem I reaction center subunit III [K02694]
  psaI (BMF77_03895): Photosystem I reaction center subunit VIII [K02696]
  psaJ (BMF77_03483): Photosystem I reaction center subunit IX [K02697]
  psaK_1 (BMF77_02270): Photosystem I reaction center subunit PsaK [K02698]
  psaK_2 (BMF77_02798): Photosystem I reaction center subunit PsaK [K02698]
  psaL (BMF77_03484): Photosystem I reaction center subunit XI [K02699]
  psaM (BMF77_03642): Photosystem I reaction center subunit XII [K02700]
  psaX (BMF77_03839): Photosystem I 4.8 kDa protein [K02702]
  psbB (BMF77_00162): Photosystem II CP47 reaction center protein [K02704]
  psbC (BMF77_00486): Photosystem II CP43 reaction center protein [K02705]
  psbE (BMF77_03897): Cytochrome b559 subunit alpha [K02707]
  psbF (BMF77_03896): Cytochrome b559 subunit beta [K02708]
  psbH (BMF77_00107): Photosystem II reaction center protein H [K02709]
  psbK (BMF77_00624): Photosystem II reaction center protein K [K02712]
  psbO (BMF77_03890): Photosystem II manganese-stabilizing polypeptide [K02716]
  BMF77_00756: hypothetical protein [K02717]
  psbT (BMF77_00161): Photosystem II reaction center protein T [K02718]
  psbU (BMF77_00939): Photosystem II 12 kDa extrinsic protein [K02719]
  psbV (BMF77_01400): Cytochrome c-550 [K02720]
  psbX (BMF77_00843): Photosystem II reaction center X protein [K02722]
  psbY (BMF77_01361): Photosystem II protein Y [K02723]
  psbZ (BMF77_02199): Photosystem II reaction center protein Z [K02724]
  spoVD (BMF77_03086): Stage V sporulation protein D [K03587; EC 3.4.16.4]
  BMF77_00555: NADH dehydrogenase-like protein [K03885; EC 1.6.5.9]
  BMF77_00672: NADH dehydrogenase-like protein [K03885; EC 1.6.5.9]
  pbpG_1 (BMF77_00323): Penicillin-binding protein 2D [K05366; EC 2.4.99.28, 3.4.16.4]
  mrcA (BMF77_00715): Penicillin-binding protein 1A [K05366; EC 2.4.99.28, 3.4.16.4]
  pbpD (BMF77_01021): Penicillin-binding protein 4 [K05367; EC 2.4.99.28]
  mrdA (BMF77_01174): Penicillin-binding protein 2 [K05515; EC 3.4.16.4]
  dacB (BMF77_00744): serine-type D-Ala-D-Ala carboxypeptidase/endopeptidase (penicillin-binding protein 4) [K07259; EC 3.4.16.4, 3.4.21.-]
  dac (BMF77_02285): D-alanyl-D-alanine carboxypeptidase [K07259; EC 3.4.16.4, 3.4.21.-]
  yodJ (BMF77_01062): Putative carboxypeptidase YodJ [K07260; EC 3.4.17.14]
  BMF77_01493: Photosystem II lipoprotein Psb27 [K08902]
  BMF77_04571: Photosystem II reaction center Psb28 protein [K08903]
  petJ_1 (BMF77_01458): Cytochrome c6 [K08906]
  petJ_2 (BMF77_03369): Cytochrome c6 [K08906]

Name of this pathway: Metabolic pathways - Dolichospermum sp. UHCC 0315A
KEGG pathway dou01100

[Modules complete in this genome]
  Lysine biosynthesis, DAP aminotransferase pathway, aspartate => lysine (M00527)
  Tocopherol/tocotorienol biosynthesis, homogentisate + phytyl/geranylgeranyl-PP => tocopherol/tocotorienol (M00112)
  Valine/isoleucine biosynthesis, pyruvate => valine / 2-oxobutanoate => isoleucine (M00019)
  Cysteine biosynthesis, serine => cysteine (M00021)
  Tryptophan biosynthesis, chorismate => tryptophan (M00023)
  C10-C20 isoprenoid biosynthesis, bacteria (M00364)
  Ornithine biosynthesis, glutamate => ornithine (M00028)
  De novo purine biosynthesis, PRPP + glutamine => IMP (M00048)
  Adenine ribonucleotide biosynthesis, IMP => ADP,ATP (M00049)
  Guanine ribonucleotide biosynthesis, IMP => GDP,GTP (M00050)
  Pyrimidine ribonucleotide biosynthesis, UMP => UDP/UTP,CDP/CTP (M00052)
  beta-Oxidation, acyl-CoA synthesis (M00086)
  NAD(P)H:quinone oxidoreductase, chloroplasts and cyanobacteria (M00145)
  Citrate cycle, first carbon oxidation, oxaloacetate => 2-oxoglutarate (M00010)
  Glycolysis, core module involving three-carbon compounds (M00002)
  Pentose phosphate pathway (Pentose phosphate cycle) (M00004)
  PRPP biosynthesis, ribose-5P => PRPP (M00005)
  Pentose phosphate pathway, oxidative phase, glucose-6P => ribulose-5P (M00006)
  Glycolysis (Embden-Meyerhof pathway), glucose => pyruvate (M00001)
  NAD biosynthesis, aspartate => quinolinate => NAD (M00115)
  Pantothenate biosynthesis, valine/L-aspartate => pantothenate (M00119)
  Pentose phosphate pathway, non-oxidative phase, fructose-6P => ribose-5P (M00007)
  Proline biosynthesis, glutamate => proline (M00015)
  Threonine biosynthesis, aspartate => homoserine => threonine (M00018)
  Coenzyme A biosynthesis, pantothenate => CoA (M00120)
  Heme biosynthesis, plants and bacteria, glutamate => heme (M00121)
  C5 isoprenoid biosynthesis, non-mevalonate pathway (M00096)
  Acylglycerol degradation (M00098)
  Cytochrome c oxidase, prokaryotes (M00155)
  Glycine cleavage system (M00621)
  Assimilatory nitrate reduction, nitrate => ammonia (M00531)
  Isoleucine biosynthesis, threonine => 2-oxobutanoate => isoleucine (M00570)
  F-type ATPase, prokaryotes and chloroplasts (M00157)
  Leucine biosynthesis, 2-oxoisovalerate => 2-oxoisocaproate (M00432)
  Fatty acid biosynthesis, initiation (M00082)
  Fatty acid biosynthesis, elongation (M00083)
  Photosystem II (M00161)
  Pyruvate oxidation, pyruvate => acetyl-CoA (M00307)
  Photosystem I (M00163)
  Reductive pentose phosphate cycle (Calvin cycle) (M00165)
  Nitrogen fixation, nitrogen => ammonia (M00175)
  Arginine biosynthesis, ornithine => arginine (M00844)
  dTDP-L-Rha biosynthesis, Glc-1P => dTDP-L-Rha (M00793)
  Glycogen biosynthesis, glucose-1P => glycogen/starch (M00854)
  Lipoic acid biosynthesis, plants and bacteria, octanoyl-ACP => dihydrolipoyl-E2/H (M00881)
  Molybdenum cofactor biosynthesis, GTP => molybdenum cofactor (M00880)
  Proline degradation, proline => glutamate (M00970)
  Phylloquinone biosynthesis, chorismate (+ phytyl-PP) => phylloquinol (M00932)
  UDP-GlcNAc biosynthesis, prokaryotes, Fru-6P => UDP-GlcNAc (M00909)
  Biotin biosynthesis, BioU pathway, pimeloyl-ACP/CoA => biotin (M00950)
  UDP-MurNAc biosynthesis, Fru-6P => UDP-MurNAc (M00995)
  GDP-L-Fuc biosynthesis, GDP-Man => GDP-L-Fuc (M01016)
  PreQ1 biosynthesis, GTP => 7-Aminomethyl-7-deazaguanine (M00988)
  UDP-GlcA/GalA biosynthesis, UDP-Glc => UDP-GlcA => UDP-GalA (M00999)
  Sulfoquinovosyldiacylglycerol (SQDG) biosynthesis, glucose-1P => SQDG (M01048)
  Ornithine-ammonia cycle (M00978)
  Zeaxanthin biosynthesis, lycopene => beta-carotene => zeaxanthin (M01045)
  GDP-Man biosynthesis, Fru-6P => GDP-Man (M01000)

[Related pathways]
  Glycolysis / Gluconeogenesis; Citrate cycle (TCA cycle); Pentose phosphate pathway; Pentose and glucuronate interconversions; Fructose and mannose metabolism; Galactose metabolism; Ascorbate and aldarate metabolism; Fatty acid biosynthesis; Fatty acid degradation; Steroid biosynthesis; Ubiquinone and other terpenoid-quinone biosynthesis; Oxidative phosphorylation; Photosynthesis; Photosynthesis - antenna proteins; Arginine biosynthesis; Purine metabolism; Pyrimidine metabolism; Alanine, aspartate and glutamate metabolism; Glycine, serine and threonine metabolism; Monobactam biosynthesis; Cysteine and methionine metabolism; Valine, leucine and isoleucine degradation; Valine, leucine and isoleucine biosynthesis; Lysine biosynthesis; Lysine degradation; Arginine and proline metabolism; Carbapenem biosynthesis; Histidine metabolism; Tyrosine metabolism; Phenylalanine metabolism; Chlorocyclohexane and chlorobenzene degradation; Fluorobenzoate degradation; Tryptophan metabolism; Phenylalanine, tyrosine and tryptophan biosynthesis; Novobiocin biosynthesis; beta-Alanine metabolism; Taurine and hypotaurine metabolism; Selenocompound metabolism; Cyanoamino acid metabolism; D-Amino acid metabolism; Glutathione metabolism; Starch and sucrose metabolism; Other glycan degradation; Other types of O-glycan biosynthesis; Mannose type O-glycan biosynthesis; Amino sugar and nucleotide sugar metabolism; Streptomycin biosynthesis; Polyketide sugar unit biosynthesis; Acarbose and validamycin biosynthesis; Lipopolysaccharide biosynthesis; O-Antigen nucleotide sugar biosynthesis; O-Antigen repeat unit biosynthesis; Exopolysaccharide biosynthesis; Peptidoglycan biosynthesis; Teichoic acid biosynthesis; Glycerolipid metabolism; Inositol phosphate metabolism; Glycerophospholipid metabolism; Sphingolipid metabolism; Pyruvate metabolism; Toluene degradation; Chloroalkane and chloroalkene degradation; Naphthalene degradation; Aminobenzoate degradation; Glyoxylate and dicarboxylate metabolism; Propanoate metabolism; Styrene degradation; Butanoate metabolism; C5-Branched dibasic acid metabolism; One carbon pool by folate; Methane metabolism; Carbon fixation by Calvin cycle; Other carbon fixation pathways; Thiamine metabolism; Riboflavin metabolism; Vitamin B6 metabolism; Nicotinate and nicotinamide metabolism; Pantothenate and CoA biosynthesis; Biotin metabolism; Lipoic acid metabolism; Folate biosynthesis; Porphyrin metabolism; Terpenoid backbone biosynthesis; Carotenoid biosynthesis; Sesquiterpenoid and triterpenoid biosynthesis; Nitrogen metabolism; Sulfur metabolism; Biosynthesis of various antibiotics; Biosynthesis of vancomycin group antibiotics
